# Cardiolipin Biosynthesis CL(12:0/16:1(11Z)/18:0/22:0) (PW007334)

Organism: Saccharomyces cerevisiae S288C
Source: YMDB

## Reactions of these enzymes among the pathway's metabolites
1. PA(12:0/16:1(11Z)) + Hydrogen Ion + Cytidine triphosphate => Pyrophosphate + CDP-DG(12:0/16:1(11Z)); enzyme: Phosphatidate cytidylyltransferase (CDS1), Phosphatidate cytidylyltransferase, mitochondrial (TAM41)
2. CDP-DG(12:0/16:1(11Z)) + Glycerol 3-phosphate => PGP(16:0/16:0) + Hydrogen Ion + Cytidine monophosphate; enzyme: CDP-diacylglycerol--glycerol-3-phosphate 3-phosphatidyltransferase (PGS1)
3. PGP(16:0/16:0) + water => phosphate + PG(16:0/16:0); enzyme: Phosphatidylglycerophosphatase GEP4, mitochondrial (GEP4)
4. PG(16:0/16:0) + CDP-DG(18:0/22:0) => Cytidine monophosphate + Hydrogen Ion + CL(12:0/16:1(11Z)/18:0/22:0); enzyme: Cardiolipin synthase (CRD1)
5. CL(12:0/16:1(11Z)/18:0/22:0) => 1-MLCL(0:0/16:0/16:0/16:0); enzyme: Cld1p (N1P9W4)
6. 2-MLCL(16:0/16:0/16:0/0:0) => CL(12:0/16:1(11Z)/18:0/22:0); enzyme: Taz1p (N1NWI7)

## Proteins
Probable 1-acyl-sn-glycerol-3-phosphate acyltransferase (SLC1, YDL052C, P33333); Glycerol-3-phosphate O-acyltransferase 1 (GPT1, YBL011W, P32784); Glycerol-3-phosphate O-acyltransferase 2 (GPT2, YKR067W, P36148); Lysophospholipid acyltransferase (ALE1, YOR175C, Q08548); CDP-diacylglycerol--glycerol-3-phosphate 3-phosphatidyltransferase (PGS1, YCL004W, P25578); Phosphatidate cytidylyltransferase (CDS1, YBR029C, P38221); Cardiolipin synthase (CRD1, YDL142C, Q07560); Lipase 5 (TGL5, YOR081C, Q12043); Lipase 4 (TGL4, YKR089C, P36165); Phosphatidylglycerophosphatase GEP4, mitochondrial (GEP4, YHR100C, P38812); Taz1p (N1NWI7); Cld1p (N1P9W4); Mitochondrial distribution and morphology protein 35 (MDM35, YKL053C-A, O60200); Mitochondrial distribution and morphology protein 10 (MDM10, YAL010C, P18409); Maintenance of mitochondrial morphology protein 1 (MMM1, YLL006W, P41800); Mitochondrial distribution and morphology protein 34 (MDM34, YGL219C, P53083); Phosphatidate cytidylyltransferase, mitochondrial (TAM41, YGR046W, P53230); Protein UPS1, mitochondrial (UPS1, YLR193C, Q05776); Lysophosphatidic acid:oleoyl-CoA acyltransferase 1 (LOA1, YPR139C, Q06508); Mitochondrial distribution and morphology protein 12 (MDM12, YOL009C, Q92328)

## Metabolites
Coenzyme A; Glycerol 3-phosphate; Pyrophosphate; LPA(16:0/0:0); Cytidine triphosphate; Palmityl-CoA; Dihydroxyacetone phosphate; Cytidine monophosphate; NADPH; NADP; hexadec-2-enoyl-CoA; palmitoyl-CoA; hydron; water; phosphate; PA(16:0/16:1(9Z)); CL(12:0/16:1(11Z)/18:0/22:0); 1-MLCL(0:0/16:0/16:0/16:0); 2-MLCL(16:0/16:0/16:0/0:0); CDP-DG(12:0/16:1(11Z)); CDP-DG(18:0/22:0); PA(12:0/16:1(11Z)); PGP(16:0/16:0); PG(16:0/16:0); Glycerone phosphate